AGORA2 Cutibacterium acnes HL050PA1: Vitamin B2 metabolism
Organism: Cutibacterium acnes HL050PA1
13 reactions and 12 genes.

1. 3,4-Dihydroxy-2-butanone-4-phosphate synthase, EC 4.1.99.12
   D-ribulose 5-phosphate(2-) -> 3,4-dihydroxy-2-butanone 4-phosphate + Formate + proton  (cytosol)
   Genes: 765100.3.1675_6.peg

2. riboflavin synthase, EC 2.5.1.9
   4-(1-D-Ribitylamino)-5-aminouracil + 3,4-dihydroxy-2-butanone 4-phosphate -> 6,7-Dimethyl-8-(1-D-ribityl)lumazine + 2 Water + hydrogenphosphate  (cytosol)
   Genes: 765100.3.1676_8.peg

3. riboflavin synthase, EC 2.5.1.9
   2 6,7-Dimethyl-8-(1-D-ribityl)lumazine -> 4-(1-D-Ribitylamino)-5-aminouracil + Riboflavin  (cytosol)
   Genes: 765100.3.1674_10.peg

4. Riboflavin Kinase, EC 2.7.1.26
   ATP + Riboflavin -> ADP + FMN + proton  (cytosol)
   Genes: 765100.3.96_17_19.peg

5. FMN Adenylyltransferase, EC 2.7.7.2
   ATP + FMN + proton -> Flavin adenine dinucleotide oxidized + Diphosphate  (cytosol)
   Genes: 765100.3.96_17_19.peg

6. diaminohydroxyphosphoribosylaminopryrimidine deaminase (25drapp), EC 3.5.4.26
   2,5-Diamino-6-(ribosylamino)-4-(3H)-pyrimidinone 5-phosphate + Water + proton -> 5-Amino-6-(5-phosphoribosylamino)uracil + Ammonium  (cytosol)
   Genes: 765100.3.1673_2_5.peg

7. 5-amino-6-(5-phosphoribosylamino)uracil reductase, EC 1.1.1.193
   5-Amino-6-(5-phosphoribosylamino)uracil + proton + Nicotinamide adenine dinucleotide phosphate - reduced -> 5-Amino-6-(5-phosphoribitylamino)uracil + Nicotinamide adenine dinucleotide phosphate  (cytosol)
   Genes: 765100.3.1673_2_5.peg

8. pyrimidine phosphatase, EC 3.1.3.-
   5-Amino-6-(5-phosphoribitylamino)uracil + Water -> 4-(1-D-Ribitylamino)-5-aminouracil + hydrogenphosphate  (cytosol)

9. Ferroxidase, EC 1.16.3.1
   4 Fe2+ + 4 proton + O2 -> 4 Fe3+ + 2 Water  (cytosol)
   Genes: HMPREF9598_RS08230

10. GTP cyclohydrolase II, EC 3.5.4.25
   GTP + 3 Water -> 2,5-Diamino-6-hydroxy-4-(5-phosphoribosylamino)-pyrimidine + Formate + 2 proton + Diphosphate  (cytosol)
   Genes: 765100.3.1675_6.peg

11. diaminohydroxyphosphoribosylaminopyrimidine deaminase, EC 3.5.4.26
   2,5-Diamino-6-hydroxy-4-(5-phosphoribosylamino)-pyrimidine + Water + proton -> 5-Amino-6-(5-phosphoribosylamino)uracil + Ammonium  (cytosol)
   Genes: (HMPREF9598_RS03385 or WP_002518206.1) and HMPREF9598_RS03385

12. GTP diphosphokinase, EC 2.7.6.5
   ATP + GTP -> AMP + Guanosine 3-diphosphate 5-triphosphate + proton  (cytosol)
   Genes: HMPREF9598_RS05105 or WP_002544969.1

13. 5-Nucleotidase (dTMP), EC 3.1.3.35, 3.1.3.5, 3.1.3.89
   Water + NMN -> hydrogenphosphate + N-Ribosylnicotinamide  (cytosol)
   Genes: HMPREF9598_RS08420 or HMPREF9598_RS08425